MJR8396C (wtscott31/megasphaera-mjr8396c-gem): glucose degradation (oxidative)
Organism: an organism or community that the file does not name
5 reactions and 3 genes.

reaction | equation | compartment | EC | gene rule | PMID
ATP:2-dehydro-D-gluconate 6-phosphate | ATP + 2-Dehydro-D-gluconate → ADP + 6-Phospho-2-dehydro-D-gluconate | cytosol | 2.7.1.13 | KQ958161_1_50 or KQ958161_1_63 | -
ATP:2-dehydro-D-gluconate 6-phosphate | ATP + 2-Keto-D-gluconic acid ⇌ ADP + 6-Phospho-2-dehydro-D-gluconate | cytosol | 2.7.1.13 | KQ958161_1_50 or KQ958161_1_63 | -
D-glucose:ubiquinone oxidoreductase | D-Glucose + Q → Gluconolactone + QH2 | cytosol | 1.1.5.2 | KQ958159_1_1 | -
D-glucose:ubiquinone oxidoreductase | Q + beta-D-Glucose → Gluconolactone + QH2 | cytosol | 1.1.5.2 | KQ958159_1_1 | -
D-glucose:ubiquinone oxidoreductase | Q + ALPHA-D-GLUCOSE → Gluconolactone + QH2 | cytosol | 1.1.5.2 | KQ958159_1_1 | -